One subsystem of SRR9219946.asm1 (Gibbons-Lab/2021_microbiome_course_data), a genome-scale metabolic model of an organism or community that the file does not name: 401 reactions and 326 genes (part 1 of 3).
The model file names no subsystems; reactions are grouped by the subsystem or pathway that their identifiers have in BiGG, VMH, KEGG or MetaCyc, so a group may be only a fragment of its pathway.

- 1,2-Diacyl-sn-glycerol (ditetradecanoyl, n-C14:0) [periplasm] → 1,2-Diacyl-sn-glycerol (ditetradecanoyl, n-C14:0) [cytosol]. 1,2 diacylglycerol transport via flipping (periplasm to cytoplasm, n-C14:0), no gene assigned.
- 1,2-Diacyl-sn-glycerol (dihexadecanoyl, n-C16:0) [periplasm] → 1,2-Diacyl-sn-glycerol (dihexadecanoyl, n-C16:0) [cytosol]. 1,2 diacylglycerol transport via flipping (periplasm to cytoplasm, n-C16:0), no gene assigned.
- 1,2-Diacyl-sn-glycerol (dioctadecanoyl, n-C18:0) [periplasm] → 1,2-Diacyl-sn-glycerol (dioctadecanoyl, n-C18:0) [cytosol]. 1,2 diacylglycerol transport via flipping (periplasm to cytoplasm, n-C18:0), no gene assigned.
- 1,2-Diacyl-sn-glycerol (dioctadec-11-enoyl, n-C18:1) [periplasm] → 1,2-Diacyl-sn-glycerol (dioctadec-11-enoyl, n-C18:1) [cytosol]. 1,2 diacylglycerol transport via flipping (periplasm to cytoplasm, n-C18:1), no gene assigned.
- (R)-Propane-1,2-diol [periplasm] ⇌ (R)-Propane-1,2-diol [cytosol]. (R)-Propane-1,2-diol facilitated transport (periplasm), encoded by k141_157_94.
- (S)-Propane-1,2-diol [periplasm] ⇌ (S)-Propane-1,2-diol [cytosol]. (S)-Propane-1,2-diol facilitated transport (periplasm), encoded by k141_157_94.
- 1,4-alpha-D-glucan [periplasm] + ATP [cytosol] + H2O [cytosol] → 1,4-alpha-D-glucan [cytosol] + ADP [cytosol] + H+ [cytosol] + Phosphate [cytosol]. 1,4-alpha-D-glucan transport via ABC system (periplasm), encoded by k141_92_27 and k141_92_28 and k141_92_29 and k141_92_30.
- 2,3-diaminopropionate [periplasm] + H+ [periplasm] → 2,3-diaminopropionate [cytosol] + H+ [cytosol]. 2,3-diaminopropionate transport in via proton symport, no gene assigned.
- 2,5-diketo-D-gluconate [periplasm] + H+ [periplasm] → 2,5-diketo-D-gluconate [cytosol] + H+ [cytosol]. 2 5 diketo D gluconate transport via proton symport  reversible  periplasm, no gene assigned.
- 2-dodecanoyl-sn-glycerol 3-phosphate [periplasm] → 2-dodecanoyl-sn-glycerol 3-phosphate [cytosol]. 2-Acyl-sn-glycero-3-phosphatidate (n-C12:0) transporter via facilitated diffusion (periplasm), encoded by k141_64_165.
- 2-tetradec-7-enoyl-sn-glycerol 3-phosphate [periplasm] → 2-tetradec-7-enoyl-sn-glycerol 3-phosphate [cytosol]. 2-Acyl-sn-glycero-3-phosphatidate (n-C14:1) transporter via facilitated diffusion (periplasm), encoded by k141_64_165.
- 2-hexadec-9-enoyl-sn-glycerol 3-phosphate [periplasm] → 2-hexadec-9-enoyl-sn-glycerol 3-phosphate [cytosol]. 2-Acyl-sn-glycero-3-phosphatidate (n-C16:1) transporter via facilitated diffusion (periplasm), encoded by k141_64_165.
- 2-Acyl-sn-glycero-3-phosphoethanolamine (n-C12:0) [periplasm] → 2-Acyl-sn-glycero-3-phosphoethanolamine (n-C12:0) [cytosol]. 2-Acyl-sn-glycero-3-phosphoethanolamine (n-C12:0) transporter via facilitated diffusion (periplasm), encoded by k141_64_165.
- 2-Acyl-sn-glycero-3-phosphoethanolamine (n-C14:0) [periplasm] → 2-Acyl-sn-glycero-3-phosphoethanolamine (n-C14:0) [cytosol]. 2-Acyl-sn-glycero-3-phosphoethanolamine (n-C14:0) transporter via facilitated diffusion (periplasm), encoded by k141_64_165.
- 2-Acyl-sn-glycero-3-phosphoethanolamine (n-C14:1) [periplasm] → 2-Acyl-sn-glycero-3-phosphoethanolamine (n-C14:1) [cytosol]. 2-Acyl-sn-glycero-3-phosphoethanolamine (n-C14:1) transporter via facilitated diffusion (periplasm), encoded by k141_64_165.
- 2-Acyl-sn-glycero-3-phosphoethanolamine (n-C16:0) [periplasm] → 2-Acyl-sn-glycero-3-phosphoethanolamine (n-C16:0) [cytosol]. 2-Acyl-sn-glycero-3-phosphoethanolamine (n-C16:0) transporter via facilitated diffusion (periplasm), encoded by k141_64_165.
- 2-Acyl-sn-glycero-3-phosphoethanolamine (n-C16:1) [periplasm] → 2-Acyl-sn-glycero-3-phosphoethanolamine (n-C16:1) [cytosol]. 2-Acyl-sn-glycero-3-phosphoethanolamine (n-C16:1) transporter via facilitated diffusion (periplasm), encoded by k141_64_165.
- 2-Acyl-sn-glycero-3-phosphoethanolamine (n-C18:0) [periplasm] → 2-Acyl-sn-glycero-3-phosphoethanolamine (n-C18:0) [cytosol]. 2-Acyl-sn-glycero-3-phosphoethanolamine (n-C18:0) transporter via facilitated diffusion (periplasm), encoded by k141_64_165.
- 2-Acyl-sn-glycero-3-phosphoethanolamine (n-C18:1) [periplasm] → 2-Acyl-sn-glycero-3-phosphoethanolamine (n-C18:1) [cytosol]. 2-Acyl-sn-glycero-3-phosphoethanolamine (n-C18:1) transporter via facilitated diffusion (periplasm), encoded by k141_64_165.
- 2-Acyl-sn-glycero-3-phosphoglycerol (n-C12:0) [periplasm] → 2-Acyl-sn-glycero-3-phosphoglycerol (n-C12:0) [cytosol]. 2-Acyl-sn-glycero-3-phosphoglycerol (n-C12:0) transporter via facilitated diffusion (periplasm), encoded by k141_64_165.
- 2-Acyl-sn-glycero-3-phosphoglycerol (n-C14:0) [periplasm] → 2-Acyl-sn-glycero-3-phosphoglycerol (n-C14:0) [cytosol]. 2-Acyl-sn-glycero-3-phosphoglycerol (n-C14:0) transporter via facilitated diffusion (periplasm), encoded by k141_64_165.
- 2-Acyl-sn-glycero-3-phosphoglycerol (n-C14:1) [periplasm] → 2-Acyl-sn-glycero-3-phosphoglycerol (n-C14:1) [cytosol]. 2-Acyl-sn-glycero-3-phosphoglycerol (n-C14:1) transporter via facilitated diffusion (periplasm), encoded by k141_64_165.
- 2-Acyl-sn-glycero-3-phosphoglycerol (n-C16:0) [periplasm] → 2-Acyl-sn-glycero-3-phosphoglycerol (n-C16:0) [cytosol]. 2-Acyl-sn-glycero-3-phosphoglycerol (n-C16:0) transporter via facilitated diffusion (periplasm), encoded by k141_64_165.
- 2-Acyl-sn-glycero-3-phosphoglycerol (n-C16:1) [periplasm] → 2-Acyl-sn-glycero-3-phosphoglycerol (n-C16:1) [cytosol]. 2-Acyl-sn-glycero-3-phosphoglycerol (n-C16:1) transporter via facilitated diffusion (periplasm), encoded by k141_64_165.
- 2-Acyl-sn-glycero-3-phosphoglycerol (n-C18:0) [periplasm] → 2-Acyl-sn-glycero-3-phosphoglycerol (n-C18:0) [cytosol]. 2-Acyl-sn-glycero-3-phosphoglycerol (n-C18:0) transporter via facilitated diffusion (periplasm), encoded by k141_64_165.
- 2-Acyl-sn-glycero-3-phosphoglycerol (n-C18:1) [periplasm] → 2-Acyl-sn-glycero-3-phosphoglycerol (n-C18:1) [cytosol]. 2-Acyl-sn-glycero-3-phosphoglycerol (n-C18:1) transporter via facilitated diffusion (periplasm), encoded by k141_64_165.
- 2-Dehydro-D-gluconate [periplasm] + H+ [periplasm] → 2-Dehydro-D-gluconate [cytosol] + H+ [cytosol]. 2 ketogluconate transporter, encoded by k141_116_27.
- D-Glycerate 2-phosphate [periplasm] + Phosphate [cytosol] → D-Glycerate 2-phosphate [cytosol] + Phosphate [periplasm]. D Glycerate 2 phosphate phosphate antiporter periplasm, encoded by k141_131_9.
- 3-Methylbutanoic acid [periplasm] + H+ [periplasm] → 3-Methylbutanoic acid [cytosol] + H+ [cytosol]. H+/Isovalerate symport (periplasm), encoded by k141_92_62.
- 3-Methylbutanoic acid [periplasm] + Sodium [periplasm] → 3-Methylbutanoic acid [cytosol] + Sodium [cytosol]. Na+/Isovalerate symport (periplasm), encoded by k141_92_62.
- 3-Oxoadipate [periplasm] + H+ [periplasm] → 3-Oxoadipate [cytosol] + H+ [cytosol]. 3OXOADPt LPAREN pp RPAREN, encoded by k141_27_1.
- 3-Phospho-D-glycerate [periplasm] + Phosphate [cytosol] → 3-Phospho-D-glycerate [cytosol] + Phosphate [periplasm]. 3 Phospho D glycerate phosphate antiporter periplasm, encoded by k141_131_9.
- 4-aminobenzoyl-glutamate [periplasm] + H+ [periplasm] → 4-aminobenzoyl-glutamate [cytosol] + H+ [cytosol]. P-aminobenzoyl glutamate:H+ symporter, encoded by k141_30_74.
- 4-Hydroxyphenylacetate [periplasm] + H+ [periplasm] → 4-Hydroxyphenylacetate [cytosol] + H+ [cytosol]. 4 hydroxyphenylacetate transport in via proton symport periplasm, encoded by k141_148_108.
- 4 Hydroxyphenylacetic acid C8H8O3 [periplasm] + H+ [periplasm] → 4 Hydroxyphenylacetic acid C8H8O3 [cytosol] + H+ [cytosol]. 4 hydroxyphenylacetate transport in via proton symport periplasm, encoded by k141_148_108.
- 4-Hydroxy-L-threonine [periplasm] + H+ [periplasm] → 4-Hydroxy-L-threonine [cytosol] + H+ [cytosol]. 4-hydroxy-L-threonine transport, encoded by k141_134_103.
- 5-Dehydro-D-gluconate [periplasm] + H+ [periplasm] → 5-Dehydro-D-gluconate [cytosol] + H+ [cytosol]. 5-Dehydro-D-gluconate transport via proton symport, reversible (periplasm), encoded by k141_40_57.
- 5-Methylthio-D-ribose [periplasm] + H+ [periplasm] → 5-Methylthio-D-ribose [cytosol] + H+ [cytosol]. 5-Methylthio-D-ribose transport via proton symport (periplasm), no gene assigned.
- Acetoacetate [periplasm] + H+ [periplasm] → Acetoacetate [cytosol] + H+ [cytosol]. Acetoacetate transport via proton symport  (periplasm), encoded by k141_131_28.
- Acetaldehyde [periplasm] ⇌ Acetaldehyde [cytosol]. Acetaldehyde reversible transport (periplasm), spontaneous (no gene).
- N-Acetylneuraminate [periplasm] + H+ [periplasm] → N-Acetylneuraminate [cytosol] + H+ [cytosol]. N-acetylneuraminate proton symport (periplasm), encoded by k141_134_201.
- Cis-Aconitate [periplasm] + Sodium [periplasm] → Cis-Aconitate [cytosol] + Sodium [cytosol]. Citrate transport via sodium symport  periplasm, no gene assigned.
- O-Acetyl-L-serine [cytosol] → O-Acetyl-L-serine [periplasm]. O-Acetyl-L-serine export via facilitated transport, encoded by k141_105_14 or k141_27_10.
- Acetate [periplasm] + H+ [periplasm] → Acetate [cytosol] + H+ [cytosol]. Acetate reversible transport via proton symport (periplasm), encoded by k141_148_177 or k141_92_62.
- Acetate [periplasm] + Sodium [periplasm] → Acetate [cytosol] + Sodium [cytosol]. Na+/Acetate symport (periplasm), encoded by k141_92_62.
- Acetate [periplasm] + 2 H+ [periplasm] → Acetate [cytosol] + 2 H+ [cytosol]. Acetate transport in via proton symport, encoded by k141_33_8.
- Adenine [periplasm] + H+ [periplasm] → Adenine [cytosol] + H+ [cytosol]. Adenine transport via proton symport (reversible) (periplasm), encoded by k141_116_49 or k141_129_3 or k141_35_17.
- Adenosine [periplasm] + H+ [periplasm] → Adenosine [cytosol] + H+ [cytosol]. Adenosine transport in via proton symport (periplasm), encoded by k141_111_128 or k141_64_11.
- 2-Aminoethylphosphonate [periplasm] + ATP [cytosol] + H2O [cytosol] → 2-Aminoethylphosphonate [cytosol] + ADP [cytosol] + H+ [cytosol] + Phosphate [cytosol]. AEP transport via ABC system periplasm, encoded by k141_111_147 or (k141_117_58 and k141_148_232) or (k141_92_94 and k141_92_95 and k141_92_96).
- Aminoimidazole-riboside [periplasm] ⇌ Aminoimidazole-riboside [cytosol]. Aminoimidazole riboside facilitated transport periplasm, no gene assigned.
- 2-Oxoglutarate [periplasm] + H+ [periplasm] → 2-Oxoglutarate [cytosol] + H+ [cytosol]. 2-oxoglutarate reversible transport via symport (periplasm), encoded by k141_27_1.
- D-Alanyl-D-alanine [periplasm] + ATP [cytosol] + H2O [cytosol] → ADP [cytosol] + D-Alanyl-D-alanine [cytosol] + H+ [cytosol] + Phosphate [cytosol]. D-alanyl-D-alanine (DalaDala) transport via ABC system (periplasm), encoded by (k141_26_10 and k141_26_11 and k141_26_7 and k141_26_9) or (k141_26_10 and k141_26_11 and k141_26_7 and k141_26_8 and k141_26_9) or (k141_33_24 and k141_33_25 and k141_33_26 and k141_33_27 and k141_33_28).
- Allantoin [periplasm] + H+ [periplasm] → Allantoin [cytosol] + H+ [cytosol]. Allantoin transport in via proton symport (periplasm), encoded by k141_188_2.
- D-Allose [periplasm] + ATP [cytosol] + H2O [cytosol] → ADP [cytosol] + D-Allose [cytosol] + H+ [cytosol] + Phosphate [cytosol]. D-allose transport via ABC system (periplasm), encoded by k141_116_85 and k141_116_86 and k141_131_102.
- Ampicillin [periplasm] → Ampicillin [cytosol]. Ampicilin transport  periplasm, no gene assigned.
- L-Asparagine [periplasm] + H+ [periplasm] → L-Asparagine [cytosol] + H+ [cytosol]. L-asparagine reversible transport via proton symport (periplasm), encoded by k141_30_4.
- Arsenite [cytosol] + ATP [cytosol] + H2O [cytosol] → ADP [cytosol] + Arsenite [periplasm] + H+ [cytosol] + Phosphate [cytosol]. Arsenite efflux via ATP hydrolysis (periplasm) (EC 3.6.3.16), encoded by k141_53_27.
- Arsenate [periplasm] + H+ [periplasm] → Arsenate [cytosol] + H+ [cytosol]. Arsenate reversible transport via symport (periplasm), encoded by k141_16_60 or k141_53_39.
- L-Aspartate [periplasm] + ATP [cytosol] + H2O [cytosol] → ADP [cytosol] + L-Aspartate [cytosol] + H+ [cytosol] + Phosphate [cytosol]. L-aspartate transport via ABC system (periplasm) (EC 3.6.3.21), encoded by (k141_134_245 and k141_134_246 and k141_134_247 and k141_134_248) or (k141_66_135 and k141_66_136 and k141_66_137 and k141_66_138).
- L-Aspartate [periplasm] ⇌ L-Aspartate [cytosol]. L-aspartate uptake via facillitated diffusion, encoded by k141_68_30.
- L-Aspartate [periplasm] + Succinate [cytosol] ⇌ L-Aspartate [cytosol] + Succinate [periplasm]. Succinate:aspartate antiporter (periplasm), encoded by k141_66_168 or k141_92_114 or k141_92_129.
- Succinate [periplasm] ⇌ Succinate [cytosol]. Succinate transport via diffusion in (periplasm), encoded by k141_68_30.
- Citrate [periplasm] + Succinate [cytosol] → Citrate [cytosol] + Succinate [periplasm]. Citrate transport via succinate antiport (periplasm), encoded by k141_66_177.
- 2 H+ [periplasm] + Succinate [periplasm] → 2 H+ [cytosol] + Succinate [cytosol]. Succinate transport via proton symport (2 H) (periplasm), encoded by k141_148_177 or k141_33_8.
- Fumarate [periplasm] + Succinate [cytosol] ⇌ Fumarate [cytosol] + Succinate [periplasm]. Succinate:fumarate antiporter (periplasm), encoded by k141_66_168 or k141_92_114 or k141_92_129.
- Fumarate [periplasm] ⇌ Fumarate [cytosol]. Fumarate transport via diffusion in (periplasm), encoded by k141_68_30.
- 3 H+ [periplasm] + Succinate [periplasm] → 3 H+ [cytosol] + Succinate [cytosol]. Succintate transport via proton symport (3 H) (periplasm), encoded by k141_92_114 or k141_92_129.
- L-Malate [periplasm] + Succinate [cytosol] ⇌ L-Malate [cytosol] + Succinate [periplasm]. Succinate:malate antiporter (periplasm), encoded by k141_66_168 or k141_92_114 or k141_92_129.
- Succinate [cytosol] + D-tartrate [periplasm] ⇌ Succinate [periplasm] + D-tartrate [cytosol]. Succinate:D-tartrate antiporter (periplasm), encoded by k141_92_114.
- Succinate [cytosol] + L-tartrate [periplasm] ⇌ Succinate [periplasm] + L-tartrate [cytosol]. Tartrate/succinate antiporter (periplasm), encoded by k141_134_53.
- L-Aspartate [periplasm] + 2 H+ [periplasm] → L-Aspartate [cytosol] + 2 H+ [cytosol]. Aspartate transport via proton symport (2 H) (periplasm), encoded by k141_33_8.
- L-Aspartate [periplasm] + 3 H+ [periplasm] → L-Aspartate [cytosol] + 3 H+ [cytosol]. L-asparate transport via proton symport (3 H) (periplasm), encoded by k141_92_114 or k141_92_129.
- L-Aspartate [periplasm] + H+ [periplasm] → L-Aspartate [cytosol] + H+ [cytosol]. L-aspartate transport in via proton symport (periplasm), encoded by k141_92_72.
- Beta-Alanine [periplasm] + H+ [periplasm] → Beta-Alanine [cytosol] + H+ [cytosol]. Beta-alanine transport in via proton symport (periplasm), encoded by k141_152_51 or k141_40_4 or k141_64_335.
- ATP [cytosol] + Butanesulfonate [periplasm] + H2O [cytosol] → ADP [cytosol] + Butanesulfonate [cytosol] + H+ [cytosol] + Phosphate [cytosol]. Butanesulfonate transport via ABC system (periplasm), encoded by k141_164_124 or k141_203_125 or (k141_164_124 and k141_164_127) or (k141_203_124 and k141_203_125) or (k141_164_124 and k141_164_126 and k141_164_127) or (k141_203_124 and k141_203_125 and k141_203_126).
- Butyrate (n-C4:0) [periplasm] + H+ [periplasm] → Butyrate (n-C4:0) [cytosol] + H+ [cytosol]. Butyrate transport via proton symport, reversible (periplasm), encoded by k141_131_28 or k141_92_62.
- Butyrate (n-C4:0) [periplasm] + Sodium [periplasm] → Butyrate (n-C4:0) [cytosol] + Sodium [cytosol]. Butyrate transport via sodium symport (periplasm), encoded by k141_92_62.
- Benzoate [periplasm] + H+ [periplasm] → Benzoate [cytosol] + H+ [cytosol]. Benzoate transport in via proton symport (periplasm), encoded by k141_203_134.
- Benzoate [periplasm] + 2 H+ [periplasm] → Benzoate [cytosol] + 2 H+ [cytosol]. Benzoate transport in via proton symport  2H, encoded by k141_33_8.
- ATP [cytosol] + Calcium [periplasm] + H2O [cytosol] → ADP [cytosol] + Calcium [cytosol] + H+ [cytosol] + Phosphate [cytosol]. Calcium transport via ABC system (periplasm) (EC 3.6.3.8), encoded by k141_40_35.
- ATP [cytosol] + Cys Gly [periplasm] + H2O [cytosol] → ADP [cytosol] + Cys Gly [cytosol] + H+ [cytosol] + Phosphate [cytosol]. L-Cysteinylglycine (Cys-Gly) transport via ABC system (periplasm), encoded by k141_33_24 and k141_33_25 and k141_33_26 and k141_33_27 and k141_33_28.
- Citrate [periplasm] + H+ [periplasm] → Citrate [cytosol] + H+ [cytosol]. Citrate proton symport periplasm, encoded by k141_27_1 or k141_60_376.
- Chloramphenicol [periplasm] → Chloramphenicol [cytosol]. Chloramphenicol transport via diffusion  periplasm to cytosol, no gene assigned.
- CO2 [periplasm] ⇌ CO2 [cytosol]. CO2 transporter via diffusion (periplasm), spontaneous (no gene).
- ATP [cytosol] + Coprogen [periplasm] + H2O [cytosol] → ADP [cytosol] + Coprogen [cytosol] + H+ [cytosol] + Phosphate [cytosol]. Coprogen transport via ABC system (periplasm), encoded by k141_148_314 and k141_148_315 and k141_148_316.
- Creatine cytosol [periplasm] + H+ [periplasm] → Creatine cytosol [cytosol] + H+ [cytosol]. Creatine transport via proton symport  reversible  periplasm, encoded by k141_92_101.
- ATP [cytosol] + L-Carnitine [periplasm] + H2O [cytosol] → ADP [cytosol] + L-Carnitine [cytosol] + H+ [cytosol] + Phosphate [cytosol]. L-carnitine transport via ABC system (periplasm), encoded by (k141_131_121 and k141_131_122) or (k141_64_317 and k141_64_318) or (k141_64_316 and k141_64_317 and k141_64_318).
- L-Carnitine [periplasm] + H+ [periplasm] → L-Carnitine [cytosol] + H+ [cytosol]. L-carnitine outward transport (H+ antiport), encoded by k141_92_101.
- L-Carnitine [periplasm] + Gamma-butyrobetaine [cytosol] → L-Carnitine [cytosol] + Gamma-butyrobetaine [periplasm]. Carnitine/butyrobetaine antiporter (periplasm), encoded by k141_148_207.
- Cytosine [periplasm] + H+ [periplasm] → Cytosine [cytosol] + H+ [cytosol]. Cytosine transport in via proton symport (periplasm), encoded by k141_203_151.
- ATP [cytosol] + Crotonobetaine [periplasm] + H2O [cytosol] → ADP [cytosol] + Crotonobetaine [cytosol] + H+ [cytosol] + Phosphate [cytosol]. Crotonobetaine transport via ABC system (periplasm), encoded by k141_64_316 and k141_64_317 and k141_64_318.
- Crotonobetaine [periplasm] + H+ [periplasm] ⇌ Crotonobetaine [cytosol] + H+ [cytosol]. Cronobetaine outward transport (H+ antiport), encoded by k141_92_101.
- ATP [cytosol] + Copper [periplasm] + H2O [cytosol] → ADP [cytosol] + Copper [cytosol] + H+ [cytosol] + Phosphate [cytosol]. Copper transport via ABC system (periplasm) (EC 3.6.3.4), encoded by k141_203_11 or (k141_60_252 and k141_68_88).
- Hydrogen cyanide [periplasm] + H+ [periplasm] → Hydrogen cyanide [cytosol] + H+ [cytosol]. Cyanate transport via proton symport  periplasm, encoded by k141_203_146 or k141_60_178.
- Cyanate [periplasm] + H+ [periplasm] → Cyanate [cytosol] + H+ [cytosol]. Cyanate transport via proton symport (periplasm), encoded by k141_203_146.
- ATP [cytosol] + D-Cysteine [periplasm] + H2O [cytosol] → ADP [cytosol] + D-Cysteine [cytosol] + H+ [cytosol] + Phosphate [cytosol]. D-cysteine uptake via ABC system (periplasm), no gene assigned.
- Cytidine [periplasm] + H+ [periplasm] → Cytidine [cytosol] + H+ [cytosol]. Cytidine transport in via proton symport (periplasm), encoded by k141_111_128 or k141_64_11.
- Carbon monoxide [periplasm] ⇌ Carbon monoxide [cytosol]. Co transport via diffusion (periplasm to cytosol), spontaneous (no gene).
- Deoxyadenosine [periplasm] + H+ [periplasm] → Deoxyadenosine [cytosol] + H+ [cytosol]. Deoxyadenosine transport in via proton symport (periplasm), encoded by k141_111_128 or k141_64_11.
- D-Alanine [periplasm] + ATP [cytosol] + H2O [cytosol] → ADP [cytosol] + D-Alanine [cytosol] + H+ [cytosol] + Phosphate [cytosol]. D-alanine transport via ABC peptide transporter, encoded by k141_53_100 and k141_53_94 and k141_53_97 and k141_53_98 and k141_53_99.
- D-Alanine [periplasm] + H+ [periplasm] → D-Alanine [cytosol] + H+ [cytosol]. D-alanine transport in via proton symport (periplasm), encoded by k141_152_51 or k141_40_4.
- Meso-2,6-Diaminoheptanedioate [periplasm] + ATP [cytosol] + H2O [cytosol] → Meso-2,6-Diaminoheptanedioate [cytosol] + ADP [cytosol] + H+ [cytosol] + Phosphate [cytosol]. M-diaminopimelic acid ABC transport (periplasm), encoded by k141_60_306.
- Deoxycytidine [periplasm] + H+ [periplasm] → Deoxycytidine [cytosol] + H+ [cytosol]. Deoxycytidine transport in via proton symport (periplasm), encoded by k141_111_128 or k141_64_11.
- 2-Dehydro-3-deoxy-D-gluconate [periplasm] + H+ [periplasm] → 2-Dehydro-3-deoxy-D-gluconate [cytosol] + H+ [cytosol]. 2-dehydro-3-deoxy-D-gluconate transport via proton symport, reversible (periplasm), encoded by k141_157_38.
- Deoxyguanosine [periplasm] + H+ [periplasm] → Deoxyguanosine [cytosol] + H+ [cytosol]. Deoxyguanosine transport in via proton symport (periplasm), encoded by k141_64_11.
- Dihydroxyacetone [periplasm] ⇌ Dihydroxyacetone [cytosol]. Dihydroxyacetone transport via facilitated diffusion (periplasm), no gene assigned.
- Deoxyinosine [periplasm] + H+ [periplasm] → Deoxyinosine [cytosol] + H+ [cytosol]. Deoxyinosine transport in via proton symport (periplasm), encoded by k141_64_11.
- Deoxyribose [periplasm] + H+ [periplasm] → Deoxyribose [cytosol] + H+ [cytosol]. Deoxy D ribose transport via proton symport periplasm, encoded by k141_64_197.
- H+ [periplasm] + D-Serine [periplasm] → H+ [cytosol] + D-Serine [cytosol]. D-serine transport in via proton symport (periplasm), encoded by k141_152_51 or k141_40_4.
- Deoxyuridine [periplasm] + H+ [periplasm] → Deoxyuridine [cytosol] + H+ [cytosol]. Deoxyuridine transport in via proton symport (periplasm), encoded by k141_111_128 or k141_64_11.
- D-Xylonate [periplasm] ⇌ D-Xylonate [cytosol]. D-xylonate reversible tranposrt (periplasm), no gene assigned.
- 1-deoxy-D-xylulose [periplasm] + H+ [periplasm] → 1-deoxy-D-xylulose [cytosol] + H+ [cytosol]. 1-deoxy-d-xyluose transport, no gene assigned.
- H+ [periplasm] + D-Lactate [periplasm] → H+ [cytosol] + D-Lactate [cytosol]. D-lactate transport via proton symport (periplasm), encoded by k141_16_41 or k141_39_58.
- Ethanolamine [periplasm] + H+ [periplasm] → Ethanolamine [cytosol] + H+ [cytosol]. Ethanolamine transport in via proton symport, encoded by k141_111_168.
- ATP [cytosol] + Ethanesulfonate [periplasm] + H2O [cytosol] → ADP [cytosol] + Ethanesulfonate [cytosol] + H+ [cytosol] + Phosphate [cytosol]. Ethanesulfonate transport via ABC system (periplasm), encoded by k141_164_124 or k141_203_125 or (k141_164_124 and k141_164_127) or (k141_203_124 and k141_203_125) or (k141_164_124 and k141_164_126 and k141_164_127) or (k141_203_124 and k141_203_125 and k141_203_126).
- Ethanol [periplasm] ⇌ Ethanol [cytosol]. Ethanol reversible transport via diffusion (periplasm), spontaneous (no gene).
- D-Fructose 6-phosphate [periplasm] + 2 Phosphate [cytosol] → D-Fructose 6-phosphate [cytosol] + 2 Phosphate [periplasm]. Fructose-6-phosphate transport via phosphate antiport (periplasm), encoded by k141_116_1.
- ATP [cytosol] + Butyrate (n-C4:0) [periplasm] + CoA [cytosol] + H+ [periplasm] → AMP [cytosol] + Butanoyl-CoA [cytosol] + H+ [cytosol] + Diphosphate [cytosol]. Fatty-acid--CoA ligase (butanoate transport via vectoral Co-A coupling), encoded by k141_148_204.
- 3-Methylbutanoic acid [periplasm] + ATP [cytosol] + CoA [cytosol] + H+ [periplasm] → AMP [cytosol] + H+ [cytosol] + Isovaleryl-CoA [cytosol] + Diphosphate [cytosol]. Fatty-acid--CoA ligase (isovalerate transport via vectoral Co-A coupling), encoded by k141_148_204.
- ATP [cytosol] + CoA [cytosol] + H+ [periplasm] + Pentanoate [periplasm] → AMP [cytosol] + H+ [cytosol] + Diphosphate [cytosol] + Pentanoyl-CoA [cytosol]. Fatty-acid--CoA ligase (pentanoate / valerate transport via vectoral Co-A coupling), encoded by k141_148_204 or k141_60_193 or k141_60_91.
- FAD [cytosol] → FAD [periplasm]. FAD transporter, periplasm, encoded by k141_60_379.
- Formaldehyde [periplasm] ⇌ Formaldehyde [cytosol]. Formaldehyde transport via diffusion (periplasm), spontaneous (no gene).
- Iron (Fe3+) [periplasm] + GTP [cytosol] + H2O [cytosol] → Iron (Fe3+) [cytosol] + GDP [cytosol] + H+ [cytosol] + Phosphate [cytosol]. Iron (III) transport via ABC system (GTP) (periplasm), encoded by k141_53_148.
- ATP [cytosol] + Enterochelin [cytosol] + H2O [cytosol] → ADP [cytosol] + Enterochelin [periplasm] + H+ [cytosol] + Phosphate [cytosol]. Enterochelin transport2 via ABC system periplasm, encoded by k141_117_116 or k141_203_45.
- Enterochelin [cytosol] + H+ [periplasm] → Enterochelin [periplasm] + H+ [cytosol]. Enterochelin transport (secretion), encoded by k141_66_198.
- FMN C17H19N4O9P [cytosol] → FMN C17H19N4O9P [periplasm]. FMN transporter, periplasm, encoded by k141_60_379.
- Formamide [cytosol] ⇌ Formamide [periplasm]. Formamide transport, no gene assigned.
- D-Fructuronate [periplasm] + H+ [periplasm] → D-Fructuronate [cytosol] + H+ [cytosol]. D-fructuronate transport via proton symport, reversible (periplasm), encoded by k141_148_71.
- L-Fucose [periplasm] + H+ [periplasm] → L-Fucose [cytosol] + H+ [cytosol]. L-fucose transport via proton symport (periplasm), encoded by k141_64_197.
- Fumarate [periplasm] + 2 H+ [periplasm] → Fumarate [cytosol] + 2 H+ [cytosol]. Fumarate transport via proton symport (2 H) (periplasm), encoded by k141_33_8.
- Fumarate [periplasm] + 3 H+ [periplasm] → Fumarate [cytosol] + 3 H+ [cytosol]. Fumarate transport via proton symport (3 H) (periplasm), encoded by k141_66_168 or k141_92_114 or k141_92_129.
- ATP [cytosol] + Sn-Glycero-3-phosphocholine [periplasm] + H2O [cytosol] → ADP [cytosol] + Sn-Glycero-3-phosphocholine [cytosol] + H+ [cytosol] + Phosphate [cytosol]. Sn-glycerol-3-phosphocholine transport via ABC system (periplasm), encoded by k141_53_101 and k141_53_102 and k141_53_103 and k141_53_104.
- ATP [cytosol] + Sn-Glycero-3-phosphoethanolamine [periplasm] + H2O [cytosol] → ADP [cytosol] + Sn-Glycero-3-phosphoethanolamine [cytosol] + H+ [cytosol] + Phosphate [cytosol]. Sn-glycerol-3-phosphoethanolamine transport via ABC system (periplasm), encoded by k141_53_101 and k141_53_102 and k141_53_103 and k141_53_104.
- ATP [cytosol] + Glycerophosphoglycerol [periplasm] + H2O [cytosol] → ADP [cytosol] + Glycerophosphoglycerol [cytosol] + H+ [cytosol] + Phosphate [cytosol]. Sn-glycerol-3-phosphoglycerol transport via ABC system (periplasm), encoded by k141_53_101 and k141_53_102 and k141_53_103 and k141_53_104.
- ATP [cytosol] + Sn-Glycero-3-phospho-1-inositol [periplasm] + H2O [cytosol] → ADP [cytosol] + Sn-Glycero-3-phospho-1-inositol [cytosol] + H+ [cytosol] + Phosphate [cytosol]. Sn-glycerol-3-phosphoethanolamine transport via ABC system (periplasm), encoded by k141_53_101 and k141_53_102 and k141_53_103 and k141_53_104.
- ATP [cytosol] + Glycerophosphoserine [periplasm] + H2O [cytosol] → ADP [cytosol] + Glycerophosphoserine [cytosol] + H+ [cytosol] + Phosphate [cytosol]. Sn-glycerol-3-phosphoserine transport via ABC system (periplasm), encoded by k141_53_101 and k141_53_102 and k141_53_103 and k141_53_104.
- D-Glucose 6-phosphate [periplasm] + 2 Phosphate [cytosol] → D-Glucose 6-phosphate [cytosol] + 2 Phosphate [periplasm]. Glucose-6-phosphate transport via phosphate antiport (periplasm), encoded by k141_116_1.
- L-Galactonate [periplasm] + H+ [periplasm] → L-Galactonate [cytosol] + H+ [cytosol]. L-galactonate transport via proton symport (periplasm), encoded by k141_148_118.
- D-Galactonate [periplasm] + H+ [periplasm] → D-Galactonate [cytosol] + H+ [cytosol]. D-galactonate transport via proton symport (periplasm), encoded by k141_116_27.
- D-Galactarate [periplasm] + H+ [periplasm] → D-Galactarate [cytosol] + H+ [cytosol]. D-galactarte transport via proton symport, reversible (periplasm), encoded by k141_116_27 or k141_131_2 or k141_134_112 or k141_64_209.
- D-Galacturonate [periplasm] + H+ [periplasm] → D-Galacturonate [cytosol] + H+ [cytosol]. D-galacturonate transport via proton symport, reversible (periplasm), encoded by k141_134_82 or (k141_64_20 and k141_64_22).
- ATP [cytosol] + D-Galactose [periplasm] + H2O [cytosol] → ADP [cytosol] + D-Galactose [cytosol] + H+ [cytosol] + Phosphate [cytosol]. D-galactose transport via ABC system (periplasm) (EC 3.6.3.17), encoded by (k141_131_101 and k141_131_102 and k141_131_103) or (k141_40_21 and k141_40_23 and k141_40_24) or (k141_40_21 and k141_40_22 and k141_40_23 and k141_40_24).
- D-Galactose [periplasm] + H+ [periplasm] → D-Galactose [cytosol] + H+ [cytosol]. D-galactose transport in via proton symport (periplasm), encoded by k141_64_35.
- D-Glucosamine 6-phosphate [periplasm] + 2 Phosphate [cytosol] → D-Glucosamine 6-phosphate [cytosol] + 2 Phosphate [periplasm]. D-Glucosamine 6-phosphate transport via phosphate antiport (periplasm), encoded by k141_116_1.
- D-Gluconate [periplasm] + H+ [periplasm] → D-Gluconate [cytosol] + H+ [cytosol]. D-gluconate transport via proton symport, reversible (periplasm), encoded by k141_148_71 or k141_40_57 or k141_53_116 or k141_53_141.
- D-Glucarate [periplasm] + H+ [periplasm] → D-Glucarate [cytosol] + H+ [cytosol]. D-glucarate transport via proton symport, reversible (periplasm), encoded by k141_116_27 or k141_131_2 or k141_134_112 or k141_64_209.
- D-Glucuronate [periplasm] + H+ [periplasm] → D-Glucuronate [cytosol] + H+ [cytosol]. D-glucuronate transport via proton symport, reversible (periplasm), encoded by k141_134_82 or k141_157_38 or (k141_64_20 and k141_64_22).

Subsystem: Transport, Inner Membrane